Purine synthesis in Staphylococcus aureus A8796
Subsystem of AGORA2 Staphylococcus aureus A8796, a genome-scale metabolic model of Staphylococcus aureus A8796, version 2.01. It holds 11 reactions and 12 genes.

- N6-(1,2-Dicarboxyethyl)-AMP <-> AMP + Fumarate in the cytosol. adenylsuccinate lyase (EC 4.3.2.2), encoded by SLAG_RS15525. Rhea 16856; KEGG R01083; MetaNetX MNXR95493.
- (S)-2-[5-Amino-1-(5-phospho-D-ribosyl)imidazole-4-carboxamido]succinate <-> 5-Amino-1-(5-Phospho-D-ribosyl)imidazole-4-carboxamide + Fumarate in the cytosol. adenylosuccinate lyase (EC 4.3.2.2), encoded by SLAG_RS15525. MetaNetX MNXR95494.
- 10-Formyltetrahydrofolate + 5-Amino-1-(5-Phospho-D-ribosyl)imidazole-4-carboxamide <-> 5-Formamido-1-(5-phospho-D-ribosyl)imidazole-4-carboxamide + 5,6,7,8-Tetrahydrofolate in the cytosol. Phosphoribosylaminoimidazolecarboxamide Formyltransferase (EC 2.1.2.3), encoded by 553577.3.1540_12.peg. Rhea 22195; KEGG R04560; MetaNetX MNXR95639.
- H2O + IMP <-> 5-Formamido-1-(5-phospho-D-ribosyl)imidazole-4-carboxamide in the cytosol. IMP Cyclohydrolase (EC 2.1.2.3, 3.5.4.10), encoded by 553577.3.1540_12.peg. Rhea 18448; KEGG R01127; MetaNetX MNXR100783.
- L-glutamine + H2O + 5-Phospho-alpha-D-ribose 1-diphosphate -> L-glutamate + Diphosphate + 5-Phospho-beta-D-ribosylamine in the cytosol. Glutamine Phosphoribosyldiphosphate Amidotransferase (EC 2.4.2.14), encoded by 553577.3.1537.peg. Rhea 14908; KEGG R01072; MetaNetX MNXR100287.
- ATP + Glycine + 5-Phospho-beta-D-ribosylamine -> ADP + N1-(5-Phospho-D-ribosyl)glycinamide + H+ + phosphate in the cytosol. phosphoribosylglycinamide synthetase (EC 6.3.4.13), encoded by 553577.3.1541.peg. MetaNetX MNXR69784.
- 10-Formyltetrahydrofolate + N1-(5-Phospho-D-ribosyl)glycinamide -> N2-Formyl-N1-(5-phospho-D-ribosyl)glycinamide + H+ + 5,6,7,8-Tetrahydrofolate in the cytosol. phosphoribosylglycinamide formyltransferase, irreversible (EC 2.1.2.2), encoded by 553577.3.1539_3.peg. MetaNetX MNXR2551.
- ATP + N2-Formyl-N1-(5-phospho-D-ribosyl)glycinamide + L-glutamine + H2O -> ADP + 2-(Formamido)-N1-(5-phospho-D-ribosyl)acetamidine + L-glutamate + H+ + phosphate in the cytosol. Phosphoribosylformylglycinamidine Synthase (EC 6.3.5.3), encoded by 553577.3.1534_7.peg or 553577.3.1535_6.peg or 553577.3.1536_5.peg. MetaNetX MNXR103165.
- ATP + 2-(Formamido)-N1-(5-phospho-D-ribosyl)acetamidine -> ADP + 5-amino-1-(5-phospho-D-ribosyl)imidazole + 2 H+ + phosphate in the cytosol. phosphoribosylaminoimidazole synthase (EC 6.3.3.1), encoded by 553577.3.1538_8.peg. MetaNetX MNXR103157.
- 5-amino-1-(5-phospho-D-ribosyl)imidazole + ATP + Bicarbonate -> 5-amino-1-(5-phospho-D-ribosyl)imidazole-4-carboxylate + ADP + H+ + phosphate in the cytosol. Phosphoribosylaminoimidazole carboxylase (EC 4.1.1.21), encoded by 553577.3.1531_22.peg or 553577.3.1532_15.peg. MetaNetX MNXR79878.
- 5-amino-1-(5-phospho-D-ribosyl)imidazole-4-carboxylate + L-aspartate + ATP -> (S)-2-[5-Amino-1-(5-phospho-D-ribosyl)imidazole-4-carboxamido]succinate + ADP + H+ + phosphate in the cytosol. phosphoribosylaminoimidazolesuccinocarboxamide synthase (EC 6.3.2.6), encoded by 553577.3.1533_10.peg. MetaNetX MNXR103158.

Genes: SLAG_RS15525, 553577.3.1540_12.peg, 553577.3.1531_22.peg, 553577.3.1532_15.peg, 553577.3.1539_3.peg, 553577.3.1537.peg, 553577.3.1541.peg, 553577.3.1538_8.peg, 553577.3.1533_10.peg, 553577.3.1534_7.peg, 553577.3.1535_6.peg, 553577.3.1536_5.peg